One subsystem of Path2Models BMID000000140825, a genome-scale metabolic model of Selenomonas sputigena (strain ATCC 35185 / DSM 20758 / VPI D19B-28): 1 reaction and 2 genes.
The model assigns no subsystems; reactions are grouped by the KEGG pathway of their KEGG reaction, so a group may be only a fragment of its pathway. Arrows are two-way because the pipeline did not curate directions.

reaction | equation | compartment | EC | gene rule | PMID
D-glyceraldehyde-3-phosphate aldose-ketose-isomerase | glycerone phosphate ⇌ D-glyceraldehyde 3-phosphate | intracellular | 5.3.1.1 | Selsp_2092 or MetaCyc_GCBU_2158_MONOMER | -

Genes: Selsp_2092, MetaCyc_GCBU_2158_MONOMER

Subsystem: Inositol phosphate metabolism